One subsystem of Serratia_liquefaciens_S45_bc45__testmultiplegenomes_RAST_fbamodel_SEED_model (TheMEMOLab/SalmonMicrobialGenomeAtlas_SMGA), a genome-scale metabolic model of Serratia liquefaciens: 21 reactions and 29 genes.
The model file names no subsystems; reactions are grouped by the subsystem or pathway that their identifiers have in BiGG, VMH, KEGG or MetaCyc, so a group may be only a fragment of its pathway.

1. ATP:D-ribulose 5-phosphotransferase, EC 2.7.1.16, 2.7.1.47
   ATP + D-Ribulose => ADP + H+ + D-Ribulose5-phosphate  (cytosol_0)
   Genes: (Serratia_liquefaciens_S45_bc45__testmultiplegenomes.RAST.CDS.2136 or Serratia_liquefaciens_S45_bc45__testmultiplegenomes.RAST.CDS.2137 or Serratia_liquefaciens_S45_bc45__testmultiplegenomes.RAST.CDS.2138) or Serratia_liquefaciens_S45_bc45__testmultiplegenomes.RAST.CDS.4840

2. L Arabinose aldose ketose isomerase, EC 5.3.1.4
   L-Arabinose <=> L-Ribulose  (cytosol_0)
   Genes: Serratia_liquefaciens_S45_bc45__testmultiplegenomes.RAST.CDS.4841

3. ATP:L-ribulose 5-phosphotransferase, EC 2.7.1.16
   ATP + L-Ribulose => ADP + H+ + L-ribulose-5-phosphate  (cytosol_0)
   Genes: Serratia_liquefaciens_S45_bc45__testmultiplegenomes.RAST.CDS.4840

4. L-ribulose-5-phosphate 4-epimerase, EC 5.1.3.4
   L-ribulose-5-phosphate <=> D-Xylulose5-phosphate  (cytosol_0)
   Genes: Serratia_liquefaciens_S45_bc45__testmultiplegenomes.RAST.CDS.2857 or Serratia_liquefaciens_S45_bc45__testmultiplegenomes.RAST.CDS.4381 or Serratia_liquefaciens_S45_bc45__testmultiplegenomes.RAST.CDS.2213

5. L-ribulose-5-phosphate 3-epimerase, EC 5.-.-.-, 5.1.3.1, 5.1.3.22
   L-ribulose-5-phosphate <=> L-Xylulose 5-phosphate  (cytosol_0)
   Genes: Serratia_liquefaciens_S45_bc45__testmultiplegenomes.RAST.CDS.2858 or Serratia_liquefaciens_S45_bc45__testmultiplegenomes.RAST.CDS.2212

6. D xylose aldose ketose isomerase, EC 5.3.1.5
   Xylose <=> D-Lyxulose  (cytosol_0)
   Genes: Serratia_liquefaciens_S45_bc45__testmultiplegenomes.RAST.CDS.1824

7. ATP:D-xylulose 5-phosphotransferase, EC 2.7.1.17
   ATP + D-Lyxulose => ADP + H+ + D-Xylulose5-phosphate  (cytosol_0)
   Genes: Serratia_liquefaciens_S45_bc45__testmultiplegenomes.RAST.CDS.1825

8. UTP:alpha-D-glucose-1-phosphate uridylyltransferase, EC 2.7.7.9
   UTP + Glucose-1-phosphate => PPi + UDP-glucose  (cytosol_0)
   Genes: Serratia_liquefaciens_S45_bc45__testmultiplegenomes.RAST.CDS.202 or Serratia_liquefaciens_S45_bc45__testmultiplegenomes.RAST.CDS.4307 or Serratia_liquefaciens_S45_bc45__testmultiplegenomes.RAST.CDS.203

9. UDP glucose NAD plus 6 oxidoreductase, EC 1.1.1.22
   H2O + 2 NAD + UDP-glucose <=> 2 NADH + 3 H+ + UDPglucuronate  (cytosol_0)
   Genes: Serratia_liquefaciens_S45_bc45__testmultiplegenomes.RAST.CDS.4308

10. 3-Dehydro-L-gulonate:NADP+ 2-oxidoreductase, EC 1.1.1.130
   NADP + 3-Dehydro-L-gulonate <=> NADPH + H+ + 2,3-Dioxo-L-gulonate  (cytosol_0)
   Genes: Serratia_liquefaciens_S45_bc45__testmultiplegenomes.RAST.CDS.2863

11. 3-Dehydro-L-gulonate:NAD+ 2-oxidoreductase, EC 1.1.1.130
   NAD + 3-Dehydro-L-gulonate <=> NADH + H+ + 2,3-Dioxo-L-gulonate  (cytosol_0)
   Genes: Serratia_liquefaciens_S45_bc45__testmultiplegenomes.RAST.CDS.2863

12. ATP:3-dehydro-L-gulonate 6-phosphotransferase, EC 2.7.1.53
   ATP + 3-Dehydro-L-gulonate => ADP + H+ + 3-keto-L-gulonate-6-phosphate  (cytosol_0)
   Genes: Serratia_liquefaciens_S45_bc45__testmultiplegenomes.RAST.CDS.2860

13. 3-dehydro-L-gulonate-6-phosphate carboxy-lyase, EC 4.1.1.85
   H+ + 3-keto-L-gulonate-6-phosphate => CO2 + L-Xylulose 5-phosphate  (cytosol_0)
   Genes: Serratia_liquefaciens_S45_bc45__testmultiplegenomes.RAST.CDS.2859 or Serratia_liquefaciens_S45_bc45__testmultiplegenomes.RAST.CDS.2211

14. D Galacturonate aldose ketose isomerase, EC 5.3.1.12
   D-Galacturonate <=> D-Tagaturonate  (cytosol_0)
   Genes: Serratia_liquefaciens_S45_bc45__testmultiplegenomes.RAST.CDS.2544

15. D-Galacturonate aldose-ketose-isomerase, EC 5.3.1.12
   galacturonate <=> D-Tagaturonate  (cytosol_0)
   Genes: Serratia_liquefaciens_S45_bc45__testmultiplegenomes.RAST.CDS.2544

16. 2,5-dioxopentanoate:NADP+ 5-oxidoreductase, EC 1.2.1.26, 1.2.1.3
   H2O + NADP + 2,5-Dioxopentanoate => NADPH + 2-Oxoglutarate + 2 H+  (cytosol_0)
   Genes: Serratia_liquefaciens_S45_bc45__testmultiplegenomes.RAST.CDS.5350

17. D altronate hydro lyase 2 dehydro 3 deoxy D gluconate forming, EC 4.2.1.7
   D-Altronate => H2O + 2-keto-3-deoxygluconate  (cytosol_0)
   Genes: Serratia_liquefaciens_S45_bc45__testmultiplegenomes.RAST.CDS.2545 or Serratia_liquefaciens_S45_bc45__testmultiplegenomes.RAST.CDS.3600

18. ATP:L-xylulose 5-phosphotransferase, EC 2.7.1.53
   ATP + L-Lyxulose => ADP + H+ + L-Xylulose 5-phosphate  (cytosol_0)
   Genes: Serratia_liquefaciens_S45_bc45__testmultiplegenomes.RAST.CDS.2860

19. D-Mannonate:NAD+ 5-oxidoreductase, EC 1.1.1.57
   NAD + D-Mannonate <=> NADH + H+ + D-Fructuronate  (cytosol_0)
   Genes: Serratia_liquefaciens_S45_bc45__testmultiplegenomes.RAST.CDS.3259 or Serratia_liquefaciens_S45_bc45__testmultiplegenomes.RAST.CDS.3652

20. D glucuronate aldose ketose isomerase, EC 5.3.1.12
   Glucuronate <=> D-Fructuronate  (cytosol_0)
   Genes: Serratia_liquefaciens_S45_bc45__testmultiplegenomes.RAST.CDS.2544

21. D-mannonate hydro-lyase, EC 4.2.1.8
   D-Mannonate => H2O + 2-keto-3-deoxygluconate  (cytosol_0)
   Genes: Serratia_liquefaciens_S45_bc45__testmultiplegenomes.RAST.CDS.3653 or Serratia_liquefaciens_S45_bc45__testmultiplegenomes.RAST.CDS.3262 or Serratia_liquefaciens_S45_bc45__testmultiplegenomes.RAST.CDS.2659

Genes: Serratia_liquefaciens_S45_bc45__testmultiplegenomes.RAST.CDS.4308, Serratia_liquefaciens_S45_bc45__testmultiplegenomes.RAST.CDS.1825, Serratia_liquefaciens_S45_bc45__testmultiplegenomes.RAST.CDS.2857, Serratia_liquefaciens_S45_bc45__testmultiplegenomes.RAST.CDS.4381, Serratia_liquefaciens_S45_bc45__testmultiplegenomes.RAST.CDS.2213, Serratia_liquefaciens_S45_bc45__testmultiplegenomes.RAST.CDS.2136, Serratia_liquefaciens_S45_bc45__testmultiplegenomes.RAST.CDS.2137, Serratia_liquefaciens_S45_bc45__testmultiplegenomes.RAST.CDS.2138, Serratia_liquefaciens_S45_bc45__testmultiplegenomes.RAST.CDS.4840, Serratia_liquefaciens_S45_bc45__testmultiplegenomes.RAST.CDS.4841, Serratia_liquefaciens_S45_bc45__testmultiplegenomes.RAST.CDS.1824, Serratia_liquefaciens_S45_bc45__testmultiplegenomes.RAST.CDS.202, Serratia_liquefaciens_S45_bc45__testmultiplegenomes.RAST.CDS.4307, Serratia_liquefaciens_S45_bc45__testmultiplegenomes.RAST.CDS.203, Serratia_liquefaciens_S45_bc45__testmultiplegenomes.RAST.CDS.2859, Serratia_liquefaciens_S45_bc45__testmultiplegenomes.RAST.CDS.2211, Serratia_liquefaciens_S45_bc45__testmultiplegenomes.RAST.CDS.2863, Serratia_liquefaciens_S45_bc45__testmultiplegenomes.RAST.CDS.2860, Serratia_liquefaciens_S45_bc45__testmultiplegenomes.RAST.CDS.2544, Serratia_liquefaciens_S45_bc45__testmultiplegenomes.RAST.CDS.5350, Serratia_liquefaciens_S45_bc45__testmultiplegenomes.RAST.CDS.2858, Serratia_liquefaciens_S45_bc45__testmultiplegenomes.RAST.CDS.2212, Serratia_liquefaciens_S45_bc45__testmultiplegenomes.RAST.CDS.2545, Serratia_liquefaciens_S45_bc45__testmultiplegenomes.RAST.CDS.3600, Serratia_liquefaciens_S45_bc45__testmultiplegenomes.RAST.CDS.3259, Serratia_liquefaciens_S45_bc45__testmultiplegenomes.RAST.CDS.3652, Serratia_liquefaciens_S45_bc45__testmultiplegenomes.RAST.CDS.3653, Serratia_liquefaciens_S45_bc45__testmultiplegenomes.RAST.CDS.3262, Serratia_liquefaciens_S45_bc45__testmultiplegenomes.RAST.CDS.2659

Subsystem: Pentose and glucuronate interconversions